Model Exported from COBRA Toolbox (hongzhonglu/yeast_GEM_multi_omics_analysis): Glyoxylate and dicarboxylate metabolism
Organism: Saccharomyces cerevisiae S288C
6 reactions and 2 genes.

1. catalase
   2 hydrogen peroxide => 2 H2O + oxygen  (cytoplasm)
   Genes: CTT1
   Note: KEGG ID curated (PR #220)

2. formate dehydrogenase
   formate + NAD => CO2 + NADH  (cytoplasm)
   Genes: FDH1

3. 2-phosphoglycolate phosphohydrolase
   H2O + 2-phosphoglycolate => phosphate + glycolate  (cytoplasm)

4. 3-oxalomalate glyoxylate-lyase (oxaloacetate-forming)
   3-oxalomalate(3-) <=> glyoxylate + oxaloacetate  (cytoplasm)

5. seed:rxn00681
   CoA + H+ + 2-hydroxyglutarate <=> glyoxylate + H2O + propionyl-CoA  (cytoplasm)
   Note: metabolites observed in metabolomics data (PR #156) | model.S(400,3932) curated (PR #222) | model.S(601,3932) curated (PR #222) | model.S(610,3932) curated (PR #222)

6. malate/beta-methylmalate synthase
   glyoxylate + H2O + propionyl-CoA => CoA + H+ + (2R,3S)-3-methylmalate  (cytoplasm)
   Note: metabolites observed in metabolomics data (PR #156)